Reactions with no subsystem in Prevotella sp. CAG:1124 (metagenomic species pangenome msp_0568) (part 2 of 3)
Subsystem of Gut microbiome atlas model msp_0568, a genome-scale metabolic model of Prevotella sp. CAG:1124 (metagenomic species pangenome msp_0568). It holds 470 reactions.

164. ATP:N-acetyl-D-glucosamine 1-phosphotransferase (rxn13990), EC 2.7.1.162
   ATP + N-Acetyl-D-glucosamine ⇌ ADP + N-Acetyl-D-glucosamine1-phosphate  (cytosol)

165. N-acetyl-D-glucosamine 1-phosphatase (periplasm) (rxn08038), EC 3.1.3.10
   H2O + N-Acetyl-D-glucosamine1-phosphate → Phosphate + H+ + N-Acetyl-D-glucosamine  (cytosol)

166. Glycodeoxycholate amidohydrolase (rxn03094), EC 3.5.1.24
   H2O + Glycodeoxycholate ⇌ Glycine + Deoxycholate  (cytosol)

167. thiazole phosphate synthesis (xylulose 5-phosphate), yeast-specific (rxn09631)
   Glycine + H+ + L-Cysteine + D-Xylulose5-phosphate + O-Acetyl-L-homoserine → 3 H2O + CO2 + NH3 + Pyruvate + Acetate + GABA + 4-Methyl-5--2-phosphoethyl-thiazole  (cytosol)

168. Taurodeoxycholate amidohydrolase (rxn03095), EC 3.5.1.24
   H2O + Taurodeoxycholate ⇌ Taurine + Deoxycholate  (cytosol)

169. 1-(1-Alkenyl)-sn-glycero-3-phosphocholine acylhydrolase (rxn03102), EC 3.1.1.5
   H2O + 1-Alkenylglycerophosphocholine → H+ + Glycerophosphocholine + Alkenate  (cytosol)

170. 11beta-Hydroxyandrost-4-ene-3,17-dione:NADP+ 11-oxidoreductase (rxn03255), EC 1.1.1.146
   NADH + H+ + Adrenosterone → NAD + 4-Androsten-11beta-ol-3,17-dione  (cytosol)

171. ATP:L-methione S-adenosyltransferase (rxn03264), EC 2.5.1.6
   H2O + ATP + Selenomethionine ⇌ Phosphate + PPi + Se-Adenosylselenomethionine  (cytosol)

172. dTDP-6-deoxy-L-mannose:NADP+ 4-oxidoreductase (rxn03269), EC 1.1.1.133
   NADPH + H+ + GDP-4-oxo-L-rhamnose → NADP + GDP-L-rhamnose  (cytosol)

173. rxn03282, EC 1.1.1.1
   NAD + 5beta-Cholestane-3alpha,7alpha,26-triol ⇌ NADH + H+ + 3alpha,7alpha-Dihydroxy-5beta-cholestan-26-al  (cytosol)

174. Tetrahydrocorticosterone:NADP+ 11-oxidoreductase (rxn03309), EC 1.1.1.146
   NADH + H+ + 5beta-Pregnane-3alpha,21-diol-11,20-dione → NAD + Tetrahydrocorticosterone  (cytosol)

175. Bilirubin beta-diglucuronide glucuronosohydrolase (rxn03387), EC 3.2.1.31
   2 H2O + 4 H+ + Bilirubin-bisglucuronoside → 2 Glucuronate + D-Urobilinogen  (cytosol)

176. Undecaprenyl-diphospho-N-acetylmuramoyl-(N-acetylglucosamine)- (rxn03409), EC 6.3.1.2
   ATP + NH3 + Undecaprenyl-diphospho-N-acetylmuramoyl--N-acetylglucosamine-L-ala-D-glu-meso-2-6-diaminopimeloyl-D-ala-D-ala → ADP + Phosphate + H+ + Undecaprenyl-diphospho-N-acetylmuramoyl-(N-acetylglucosamine)-L-alanyl-D-glutaminyl-meso-2,6-diaminopimeloyl-D-alanyl-D-alanine  (cytosol)

177. Gal-beta1->3GalNAc-beta1->4Gal-beta1->4Glc-beta1->1'Cer (rxn03462), EC 3.2.1.23
   H2O + GA1 → Galactose + GA2  (cytosol)

178. beta-D-Galactosyl-1,4-beta-D-glucosylceramide (rxn02495), EC 3.2.1.52
   H2O + GA2 → N-Acetyl-D-chondrosamine + LacCer  (cytosol)

179. Acylneuraminyl hydrolase (rxn03465), EC 3.2.1.18
   H2O + GQ1 → Neu5Ac + GT1b  (cytosol)

180. rxn03467, EC 3.2.1.18
   H2O + GT1b → Neu5Ac + GD1b  (cytosol)

181. rxn03548, EC 1.1.1.1
   trans-3-Chloro-2-propene-1-ol → 2 H+ + 3-Chloroallyl aldehyde  (cytosol)

182. rxn03549, EC 1.1.1.1
   cis-3-Chloro-2-propene-1-ol → 2 H+ + 3-Chloroallyl aldehyde  (cytosol)

183. trans-hexaprenyltranstransferase (rxn03891), EC 2.5.1.30
   Isopentenyldiphosphate + all-trans-Hexaprenyl diphosphate → PPi + all-trans-Heptaprenyl diphosphate  (cytosol)

184. rxn12008, EC 2.5.1.-
   Isopentenyldiphosphate + all-trans-Heptaprenyl diphosphate → PPi + Farnesylfarnesylgeraniol  (cytosol)

185. (E)-octaprenyl-diphosphate:isopentenyl-diphosphate (rxn05028), EC 2.5.1.11
   Isopentenyldiphosphate + Farnesylfarnesylgeraniol → PPi + Solanesyl diphosphate  (cytosol)

186. (E)-nonaprenyl-diphosphate:isopentenyl-diphosphatenonaprenyltranstransferase (rxn14012), EC 2.5.1.-
   Isopentenyldiphosphate + Solanesyl diphosphate → PPi + all trans Decaprenyl diphosphate  (cytosol)

187. di-trans,poly-cis-decaprenyl-diphosphate:isopentenyl-diphosphate (rxn05030), EC 2.5.1.31
   Isopentenyldiphosphate + all trans Decaprenyl diphosphate → PPi + Bactoprenyl diphosphate  (cytosol)

188. murein polymerizing transglycosylase 2 (three linked units) (rxn08958)
   Undecaprenyl-diphospho-N-acetylmuramoyl--N-acetylglucosamine-L-ala-D-glu-meso-2-6-diaminopimeloyl-D-ala-D-ala + two linked disacharide pentapeptide murein units (uncrosslinked, middle of chain) ⇌ Bactoprenyl diphosphate + three linked disacharide pentapeptide murein units (uncrosslinked, middle of chain)  (cytosol)

189. murein crosslinking transpeptidase 1A:(A2pm->D-ala) (periplasm) (rxn08889)
   three linked disacharide pentapeptide murein units (uncrosslinked, middle of chain) ⇌ 2 D-Alanine + three disacharide linked murein units (pentapeptide crosslinked tetrapeptide (A2pm->D-ala) tetrapeptide corsslinked tetrapeptide (A2pm->D-ala)) (middle of chain)  (cytosol)

190. murein D,D-carboxypeptidase (murein5px4p) (periplasm) (rxn08890), EC 3.4.16.4
   H2O + two disacharide linked murein units, pentapeptide crosslinked tetrapeptide (A2pm->D-ala) (middle of chain) ⇌ D-Alanine + two disacharide linked murein units, tetrapeptide corsslinked tetrapeptide (A2pm->D-ala) (middle of chain)  (cytosol)

191. murein D,D-carboxypeptidase (murein5px4px4p) (periplasm) (rxn08891), EC 3.4.16.4
   H2O + three disacharide linked murein units (pentapeptide crosslinked tetrapeptide (A2pm->D-ala) tetrapeptide corsslinked tetrapeptide (A2pm->D-ala)) (middle of chain) ⇌ D-Alanine + three disacharide linked murein units (tetrapeptide crosslinked tetrapeptide (A2pm->D-ala) & tetrapeptide corsslinked tetrapeptide (A2pm->D-ala)) (middle of chain)  (cytosol)

192. murein D,D-carboxypeptidase (murein5p5p) (periplasm) (rxn08892), EC 3.4.16.4
   H2O + two linked disacharide pentapeptide murein units (uncrosslinked, middle of chain) ⇌ D-Alanine + two linked disacharide pentapeptide and tetrapeptide murein units (uncrosslinked, middle of chain)  (cytosol)

193. murein D,D-carboxypeptidase (murein5p4p) (periplasm) (rxn08893), EC 3.4.16.4
   H2O + two linked disacharide pentapeptide and tetrapeptide murein units (uncrosslinked, middle of chain) ⇌ D-Alanine + two linked disacharide tetrapeptide murein units (uncrosslinked, middle of chain)  (cytosol)

194. murein D,D-carboxypeptidase (murein5p3p) (periplasm) (rxn08894), EC 3.4.16.4
   H2O + two linked disacharide pentapeptide and tripeptide murein units (uncrosslinked, middle of chain) ⇌ D-Alanine + two linked disacharide tetrapeptide and tripeptide murein units (uncrosslinked, middle of chain)  (cytosol)

195. murein L,D-carboxypeptidase (murein4p4p) (periplasm) (rxn08927), EC 3.4.17.13
   H2O + two linked disacharide tetrapeptide murein units (uncrosslinked, middle of chain) ⇌ D-Alanine + two linked disacharide tetrapeptide and tripeptide murein units (uncrosslinked, middle of chain)  (cytosol)

196. murein L,D-carboxypeptidase (murein4p3p) (periplasm) (rxn08929), EC 3.4.17.13
   H2O + two linked disacharide tetrapeptide and tripeptide murein units (uncrosslinked, middle of chain) ⇌ D-Alanine + two linked disacharide tripeptide murein units (uncrosslinked, middle of chain)  (cytosol)

197. murein D,D-endopeptidase (murein5px4p) (periplasm) (rxn08897)
   H2O + two disacharide linked murein units, pentapeptide crosslinked tetrapeptide (A2pm->D-ala) (middle of chain) ⇌ two linked disacharide pentapeptide and tetrapeptide murein units (uncrosslinked, middle of chain)  (cytosol)

198. L-serine:NADP+ 3-oxidoreductase (rxn04137), EC 1.1.1.276
   NADPH + H+ + 2-Aminomalonate semialdehyde → NADP + L-Serine  (cytosol)

199. Phosphatidylserine syntase (Ecoli) (rxn10111), EC 2.7.8.8
   L-Serine + CDP-diacylglycerol → CMP + phosphatidylserine (Ecoli)  (cytosol)

200. Phosphatidylserine decarboxylase (Ecoli) (rxn10110), EC 4.1.1.65
   H+ + phosphatidylserine (Ecoli) → CO2 + Phosphatidylethanolamine (Ecoli)  (cytosol)

201. rxn04286
   dTDP-4-oxo-6-deoxy-D-glucose ⇌ dTDP-3-oxo-6-deoxy-D-glucose  (cytosol)

202. rxn04866, EC 1.1.1.271
   NADPH + H+ + GDP-4-keto-6-L-deoxygalactose → NADP + GDP-L-fucose  (cytosol)

203. CoA:NADP+ oxidoreductase (rxn04960), EC 1.8.1.14
   NADPH + H+ + CoA-disulfide → NADP + 2 CoA  (cytosol)

204. 5'-ribonucleotide phosphohydrolase (rxn05050), EC 3.1.3.5
   H2O + 5'-Ribonucleotide → Phosphate + H+ + Ribonucleoside  (cytosol)

205. FACOAL140(ISO) (rxn05247), EC 6.2.1.3
   ATP + CoA + H+ + fa1 → PPi + AMP + fa1coa  (cytosol)

206. isotetradecanoyl-1-acylglycerol-3-phosphate O-acyltransferase (rxn10216), EC 2.3.1.51
   fa1coa + 1-isotetradecanoyl-sn-glycerol 3-phosphate → CoA + 1,2-diisotetradecanoyl-sn-glycerol 3-phosphate  (cytosol)

207. isotetradecanoyl-phosphatidic acid phosphatase (rxn10240), EC 3.1.3.4
   H2O + 1,2-diisotetradecanoyl-sn-glycerol 3-phosphate → Phosphate + H+ + 1,2-Diisotetradecanoyl-sn-glycerol  (cytosol)

208. isotetradecanoyl-Diacylglycerol kinase (rxn10255), EC 2.7.1.107
   ATP + 1,2-Diisotetradecanoyl-sn-glycerol → ADP + 1,2-diisotetradecanoyl-sn-glycerol 3-phosphate  (cytosol)

209. FACOAL150(anteiso) (rxn05248), EC 6.2.1.3
   ATP + CoA + H+ + fa4 → PPi + AMP + fa4coa  (cytosol)

210. anteisopentadecanoyl-1-acylglycerol-3-phosphate O-acyltransferase (rxn10218), EC 2.3.1.51
   fa4coa + 1-anteisopentadecanoyl-sn-glycerol 3-phosphate → CoA + 1,2-dianteisopentadecanoyl-sn-glycerol 3-phosphate  (cytosol)

211. anteisopentadecanoyl-phosphatidic acid phosphatase (rxn10242), EC 3.1.3.4
   H2O + 1,2-dianteisopentadecanoyl-sn-glycerol 3-phosphate → Phosphate + H+ + 1,2-Dianteisopentadecanoyl-sn-glycerol  (cytosol)

212. anteisopentadecanoyl-Diacylglycerol kinase (rxn10257), EC 2.7.1.107
   ATP + 1,2-Dianteisopentadecanoyl-sn-glycerol → ADP + 1,2-dianteisopentadecanoyl-sn-glycerol 3-phosphate  (cytosol)

213. FACOAL150(ISO) (rxn05249), EC 6.2.1.3
   ATP + CoA + H+ + fa3 → PPi + AMP + fa3coa  (cytosol)

214. isopentadecanoyl-1-acylglycerol-3-phosphate O-acyltransferase (rxn10217), EC 2.3.1.51
   fa3coa + 1-isopentadecanoyl-sn-glycerol 3-phosphate → CoA + 1,2-diisopentadecanoyl-sn-glycerol 3-phosphate  (cytosol)

215. isopentadecanoyl-phosphatidic acid phosphatase (rxn10241), EC 3.1.3.4
   H2O + 1,2-diisopentadecanoyl-sn-glycerol 3-phosphate → Phosphate + H+ + 1,2-Diisopentadecanoyl-sn-glycerol  (cytosol)

216. isopentadecanoyl-Diacylglycerol kinase (rxn10256), EC 2.7.1.107
   ATP + 1,2-Diisopentadecanoyl-sn-glycerol → ADP + 1,2-diisopentadecanoyl-sn-glycerol 3-phosphate  (cytosol)

217. FACOAL160(ISO) (rxn05250), EC 6.2.1.3
   ATP + CoA + H+ + fa6 → PPi + AMP + fa6coa  (cytosol)

218. isohexadecanoyl-1-acylglycerol-3-phosphate O-acyltransferase (rxn10219), EC 2.3.1.51
   fa6coa + 1-isohexadecanoyl-sn-glycerol 3-phosphate → CoA + 1,2-diisohexadecanoyl-sn-glycerol 3-phosphate  (cytosol)

219. isohexadecanoyl-phosphatidic acid phosphatase (rxn10243), EC 3.1.3.4
   H2O + 1,2-diisohexadecanoyl-sn-glycerol 3-phosphate → Phosphate + H+ + 1,2-Diisohexadecanoyl-sn-glycerol  (cytosol)

220. isohexadecanoyl-Diacylglycerol kinase (rxn10258), EC 2.7.1.107
   ATP + 1,2-Diisohexadecanoyl-sn-glycerol → ADP + 1,2-diisohexadecanoyl-sn-glycerol 3-phosphate  (cytosol)

221. FACOAL170(anteiso) (rxn05251), EC 6.2.1.3
   ATP + CoA + H+ + fa12 → PPi + AMP + fa12coa  (cytosol)

222. anteisoheptadecanoyl-1-acylglycerol-3-phosphate O-acyltransferase (rxn10215), EC 2.3.1.51
   fa12coa + 1-anteisoheptadecanoyl-sn-glycerol 3-phosphate → CoA + 1,2-dianteisoheptadecanoyl-sn-glycerol 3-phosphate  (cytosol)

223. anteisoheptadecanoyl-phosphatidic acid phosphatase (rxn10239), EC 3.1.3.4
   H2O + 1,2-dianteisoheptadecanoyl-sn-glycerol 3-phosphate → Phosphate + H+ + 1,2-Dianteisoheptadecanoyl-sn-glycerol  (cytosol)

224. anteisoheptadecanoyl-Diacylglycerol kinase (rxn10254), EC 2.7.1.107
   ATP + 1,2-Dianteisoheptadecanoyl-sn-glycerol → ADP + 1,2-dianteisoheptadecanoyl-sn-glycerol 3-phosphate  (cytosol)

225. FACOAL170(ISO) (rxn05252), EC 6.2.1.3
   ATP + CoA + H+ + fa11 → PPi + AMP + fa11coa  (cytosol)

226. isoheptadecanoyl-1-acylglycerol-3-phosphate O-acyltransferase (rxn10214), EC 2.3.1.51
   fa11coa + 1-isoheptadecanoyl-sn-glycerol 3-phosphate → CoA + 1,2-diisoheptadecanoyl-sn-glycerol 3-phosphate  (cytosol)

227. isoheptadecanoyl-phosphatidic acid phosphatase (rxn10238), EC 3.1.3.4
   H2O + 1,2-diisoheptadecanoyl-sn-glycerol 3-phosphate → Phosphate + H+ + 1,2-Diisoheptadecanoyl-sn-glycerol  (cytosol)

228. isoheptadecanoyl-Diacylglycerol kinase (rxn10253), EC 2.7.1.107
   ATP + 1,2-Diisoheptadecanoyl-sn-glycerol → ADP + 1,2-diisoheptadecanoyl-sn-glycerol 3-phosphate  (cytosol)

229. Dinucleotide nucleotidohydrolase (rxn05763), EC 3.6.1.9
   H2O + Dinucleotide → 2 Mononucleotide  (cytosol)

230. rxn05778, EC 1.4.1.1, 1.4.1.2, 1.4.1.3, 1.4.1.4, 1.4.1.5, 1.4.1.7, 1.4.1.8, 1.4.1.9, 1.4.1.10, 1.4.1.12, 1.4.1.15, 1.4.1.19, 1.4.1.20
   NADH + NH3 + 2-Oxo acid → H2O + NAD + alpha-Amino acid  (cytosol)

231. rxn05779, EC 1.4.1.1, 1.4.1.2, 1.4.1.3, 1.4.1.4, 1.4.1.5, 1.4.1.7, 1.4.1.8, 1.4.1.9, 1.4.1.10, 1.4.1.12, 1.4.1.15, 1.4.1.19, 1.4.1.20
   NADPH + NH3 + 2-Oxo acid → H2O + NADP + alpha-Amino acid  (cytosol)

232. 3-Acylpyruvate acylhydrolase (rxn05856), EC 3.7.1.5
   H2O + 3-Acylpyruvate → Pyruvate + Carboxylic acid + H+  (cytosol)

233. Secondary_alcohol:NAD+ oxidoreductase (rxn05872), EC 1.1.1.1
   NADH + H+ + Ketone → NAD + Secondary alcohol  (cytosol)

234. primary_alcohol:NADP+ oxidoreductase (rxn05873), EC 1.1.1.2, 1.1.1.71
   NADPH + H+ + RCHO → NADP + 1-Alcohol  (cytosol)

235. Orthophosphoric-monoester phosphohydrolase (alkaline optimum) (rxn05874), EC 3.1.3.1, 3.1.3.2
   H2O + Phosphate monoester → Phosphate + Alcohol + H+  (cytosol)

236. L-Histidinal:NAD+ oxidoreductase (rxn05934), EC 1.1.1.23
   2 NADH + H+ + L-Histidine → H2O + 2 NAD + L-Histidinal  (cytosol)

237. 2-Lysophosphatidylcholine acylhydrolase (rxn05962), EC 3.1.1.5
   2 H2O + Lecithin → 2 Carboxylic acid + 2 H+ + Glycerophosphocholine  (cytosol)

238. triacylglycerol acylhydrolase (rxn05990), EC 3.1.1.3, 3.1.1.34, 3.1.1.79
   H2O + Triglyceride → Carboxylic acid + H+ + 1,2-Diacyl-sn-glycerol  (cytosol)

239. 1,2-Diacyl-sn-glycerol acylhydrolase (rxn06218), EC 3.1.1.3
   H2O + 1,2-Diacyl-sn-glycerol → Carboxylic acid + H+ + 2-Glyceride  (cytosol)

240. acyl-[acyl-carrier-protein]:NAD+ oxidoreductase (rxn05994), EC 1.3.1.9
   NADH + H+ + trans-2,3-Dehydroacyl-[acyl-carrier protein] → NAD + Acyl-[acyl-carrier protein]  (cytosol)

241. Acyl-[acyl-carrier protein]:NADP+ oxidoreductase (A-specific) (rxn05995), EC 1.3.1.10, 1.3.1.39
   NADPH + H+ + trans-2,3-Dehydroacyl-[acyl-carrier protein] → NADP + Acyl-[acyl-carrier protein]  (cytosol)

242. NADH:ubiquinone oxidoreductase (rxn06108), EC 1.6.5.3
   NADH + H+ + Q → NAD + QH2  (cytosol)

243. N -Carbamoyl-D-amino acid amidohydrolase (rxn06123), EC 3.5.1.77
   H2O + H+ + N-Carbamoyl-D-amino acid ⇌ CO2 + NH3 + D-Amino acid  (cytosol)

244. UDP-N-acetyl-D-glucosamine:phosphatidylinositol (rxn06209), EC 2.4.1.198
   UDP-N-acetylglucosamine + 1-Phosphatidyl-myo-inositol ⇌ UDP + N-Acetyl-D-glucosaminylphosphatidylinositol  (cytosol)

245. rxn06285, EC 2.1.1.72
   S-Adenosyl-L-methionine + DNA adenine → S-Adenosyl-homocysteine + H+ + DNA 6-methylaminopurine  (cytosol)

246. tRNA-uridine uracilmutase (rxn06298), EC 5.4.99.12
   tRNA uridine → tRNA pseudouridine  (cytosol)

247. alpha-L-fucoside fucohydrolase (rxn06328), EC 3.2.1.51
   H2O + alpha-L-Fucoside → Alcohol + L-Fucose  (cytosol)

248. 11beta-Hydroxysteroid:NADP+ 11-oxidoreductase (rxn06341), EC 1.1.1.146
   NADPH + H+ + 11-Oxosteroid → NADP + 11beta-Hydroxysteroid  (cytosol)

249. (3R)-3-Hydroxyacyl-CoA hydro-lyase (rxn06347), EC 4.2.1.17
   (R)-3-Hydroxyacyl-CoA ⇌ H2O + cis-2,3-Dehydroacyl-CoA  (cytosol)

250. ADP-D-ribosyl-[dinitrogen reductase] ADPribosylhydrolase (rxn06381), EC 3.2.2.24
   H2O + ADP-D-ribosyl-[dinitrogen reductase] ⇌ ADP-D-ribose + [Dinitrogen reductase]  (cytosol)

251. rxn06394, EC 3.2.1.18
   H2O + GM3 → Neu5Ac + LacCer  (cytosol)

252. Hydrogen selenide:NADP+ oxidoreductase (rxn06418), EC 1.8.1.2
   3 NADP + 9 H+ + Selenite → 3 H2O + 3 NADPH + Selenide  (cytosol)

253. tRNA-guanine:queuine tRNA-ribosyltransferase (rxn06485), EC 2.4.2.29
   Base Q + tRNA guanine → H+ + Guanine + tRNA queuine  (cytosol)

254. Monocarboxylic acid amide amidohydrolase (rxn06522), EC 3.5.1.4
   H2O + Monocarboxylic acid amide → NH3 + Carboxylic acid  (cytosol)

255. NADH:protein-disulfide oxidoreductase (rxn06525), EC 1.8.1.8
   NAD + Protein dithiol → NADH + H+ + Protein disulfide  (cytosol)

256. NADPH:protein-disulfide oxidoreductase (rxn06526), EC 1.8.1.8
   NADP + Protein dithiol ⇌ NADPH + H+ + Protein disulfide  (cytosol)

257. S-(2-Hydroxyacyl)glutathione hydrolase (rxn06584), EC 3.1.2.6
   H2O + S-(2-Hydroxyacyl)glutathione → GSH + 2-Hydroxy carboxylate  (cytosol)

258. Aminoacyl-tRNA aminoacylhydrolase (rxn06624), EC 3.1.1.29
   H2O + N-Substituted aminoacyl-tRNA → H+ + tRNA + N-Substituted amino acid  (cytosol)

259. Digalactosyl-diacylglycerol galactohydrolase (rxn06701), EC 3.2.1.22
   H2O + DGDG → Galactose + MGDG  (cytosol)

260. Biotin:apo-[acetyl-CoA:carbondioxide ligase (ADP-forming)] ligase (rxn06726), EC 6.3.4.15
   ATP + H+ + BIOT + Apo-[acetyl-CoA carboxylase] → PPi + AMP + Holo-[acetyl-CoA carboxylase]  (cytosol)

261. rxn06760, EC 3.2.1.18
   H2O + GD1a → Neu5Ac + GM1  (cytosol)

262. D-Galactosyl-N-acetyl-D-galactosaminyl-(N-acetylneuraminyl)-D- (rxn06751), EC 3.2.1.23
   H2O + GM1 → Galactose + GM2  (cytosol)

263. rxn06752, EC 3.2.1.18
   H2O + GM2 → Neu5Ac + GA2  (cytosol)

264. Formate acetyltransferase-glycine (rxn06768), EC 1.97.1.4
   S-Adenosyl-L-methionine + Dihydroflavodoxin + [Formate C-acetyltransferase]-glycine ⇌ L-Methionine + 5'-Deoxyadenosine + Flavodoxin semiquinone + [Formate C-acetyltransferase]-glycin-2-yl radical  (cytosol)

265. Cyanoglycoside glucohydrolase (rxn06823), EC 3.2.1.21
   H2O + Cyanoglycoside → D-Glucose + Cyanohydrin  (cytosol)

266. rxn06889, EC 1.1.1.1
   cis-3-Chloro-2-propene-1-ol → 2 H+ + cis-3-Chloroallyl aldehyde  (cytosol)

267. Formyl-L-methionyl peptide amidohydrolase (rxn06947), EC 3.5.1.88
   H2O + Formyl-L-methionyl peptide ⇌ Formate + H+ + Methionyl peptide  (cytosol)

268. rubredoxin:superoxide oxidoreductase (rxn06958), EC 1.15.1.2
   2 H+ + O2- + Reduced rubredoxin ⇌ H2O2 + Oxidized rubredoxin  (cytosol)

269. rxn07056, EC 3.5.1.1, 3.5.1.2, 3.5.1.3, 3.5.1.4, 3.5.1.5, 3.5.1.6, 3.5.1.12, 3.5.1.19, 3.5.1.20, 3.5.1.29, 3.5.1.30, 3.5.1.35, 3.5.1.38, 3.5.1.42, 3.5.1.43, 3.5.1.44
   H2O + Amide → NH3 + Carboxylic acid  (cytosol)

270. rxn07059, EC 3.5.3.5, 3.5.3.6, 3.5.3.9, 3.5.3.12, 3.5.3.13
   NH3 + Amide → H2O + H+ + Amidines  (cytosol)

271. protein N6-(octanoyl)lysine:sulfur sulfurtransferase (rxn07581), EC 2.8.1.8
   2 S-Adenosyl-L-methionine + 2 H2S + Protein N6-(octanoyl)lysine → 2 L-Methionine + 2 5'-Deoxyadenosine + Protein N6-(lipoyl)lysine  (cytosol)

272. 3-oxoacyl-[acyl-carrier-protein] reductase (n-C12:1) (rxn07987), EC 1.1.1.100
   NADPH + H+ + 3-oxo-cis-dodec-5-enoyl-[acyl-carrier protein] → NADP + (R)-3-hydroxy-cis-dodec-5-enoyl-[acyl-carrier protein]  (cytosol)

273. 3-oxoacyl-[acyl-carrier-protein] reductase (n-C14:1) (rxn07989), EC 1.1.1.100
   NADPH + H+ + 3-oxo-cis-myristol-7-eoyl-[acyl-carrier protein] → NADP + (R)-3-hydroxy-cis-myristol-7-eoyl-[acyl-carrier protein]  (cytosol)

274. 3-oxoacyl-[acyl-carrier-protein] reductase (n-C16:1) (rxn07991), EC 1.1.1.100
   NADPH + H+ + 3-oxo-cis-palm-9-eoyl-[acyl-carrier protein] → NADP + (R)-3-hydroxy-cis-palm-9-eoyl-[acyl-carrier protein]  (cytosol)

275. 3-oxoacyl-[acyl-carrier-protein] reductase (n-C18:0) (rxn07992), EC 1.1.1.100
   NADPH + H+ + 3-Oxooctadecanoyl-[acyl-carrier protein] → NADP + R-3-Hydroxyoctadecanoyl-acyl-carrierprotein-  (cytosol)

276. 3-oxoacyl-[acyl-carrier-protein] reductase (n-C18:1) (rxn07993), EC 1.1.1.100
   NADPH + H+ + 3-oxo-cis-vacc-11-enoyl-[acyl-carrier protein] → NADP + (R)-3-hydroxy-cis-vacc-11-enoyl-[acyl-carrier protein]  (cytosol)

277. 3-oxoacyl-[acyl-carrier-protein] reductase (n-C4:0) (rxn07994), EC 1.1.1.100
   NADPH + H+ + Acetoacetyl-ACP → NADP + (R)-3-Hydroxyacyl-[acyl-carrier protein]  (cytosol)

278. 1-tetradecanoyl-sn-glycerol 3-phosphate O-acyltransferase (n-C12:0) (rxn08083), EC 2.3.1.51
   Dodecanoyl-ACP + 1-dodecanoyl-sn-glycerol 3-phosphate → ACP + 1,2-didodecanoyl-sn-glycerol 3-phosphate  (cytosol)

279. 1-tetradec-7-enoyl-sn-glycerol 3-phosphate O-acyltransferase (n-C14:1) (rxn08085), EC 2.3.1.51
   Tetradecenoyl-ACP + 1-tetradec-7-enoyl-sn-glycerol 3-phosphate ⇌ ACP + 1,2-ditetradec-7-enoyl-sn-glycerol 3-phosphate  (cytosol)

280. 1-octadec-7-enoyl-sn-glycerol 3-phosphate O-acyltransferase (n-C18:1) (rxn08089), EC 2.3.1.51
   Octadecenoyl-ACP + 1-octadec-11-enoyl-sn-glycerol 3-phosphate ⇌ ACP + 1,2-dioctadec-11-enoyl-sn-glycerol 3-phosphate  (cytosol)

281. Phosphatidate phosphatase (n-C18:1) (rxn09068), EC 3.1.3.4
   H2O + 1,2-dioctadec-11-enoyl-sn-glycerol 3-phosphate → Phosphate + H+ + 1,2-Diacyl-sn-glycerol dioctadec-11-enoyl  (cytosol)

282. diacylglycerol kinase (n-C18:1) (rxn08300), EC 2.7.1.107
   ATP + 1,2-Diacyl-sn-glycerol dioctadec-11-enoyl → ADP + 1,2-dioctadec-11-enoyl-sn-glycerol 3-phosphate  (cytosol)

283. Phosphatidate phosphatase (n-C14:1) (rxn09064), EC 3.1.3.4
   H2O + 1,2-ditetradec-7-enoyl-sn-glycerol 3-phosphate → Phosphate + H+ + 1,2-Diacyl-sn-glycerol ditetradec-7-enoyl  (cytosol)

284. diacylglycerol kinase (n-C14:1) (rxn08296), EC 2.7.1.107
   ATP + 1,2-Diacyl-sn-glycerol ditetradec-7-enoyl → ADP + 1,2-ditetradec-7-enoyl-sn-glycerol 3-phosphate  (cytosol)

285. Phosphatidate phosphatase (n-C12:0) (rxn09062), EC 3.1.3.4
   H2O + 1,2-didodecanoyl-sn-glycerol 3-phosphate → Phosphate + H+ + 1,2-Diacyl-sn-glycerol didodecanoyl  (cytosol)

286. diacylglycerol kinase (n-C12:0) (rxn08294), EC 2.7.1.107
   ATP + 1,2-Diacyl-sn-glycerol didodecanoyl → ADP + 1,2-didodecanoyl-sn-glycerol 3-phosphate  (cytosol)

287. 1-tetradecanoyl-sn-glycerol 3-phosphate O-acyltransferase (n-C14:0) (rxn08084), EC 2.3.1.51
   Myristoyl-ACP + 1-tetradecanoyl-sn-glycerol 3-phosphate → ACP + 1,2-ditetradecanoyl-sn-glycerol 3-phosphate  (cytosol)

288. Phosphatidate phosphatase (n-C14:0) (rxn09063), EC 3.1.3.4
   H2O + 1,2-ditetradecanoyl-sn-glycerol 3-phosphate → Phosphate + H+ + 1,2-Diacyl-sn-glycerol ditetradecanoyl  (cytosol)

289. diacylglycerol kinase (n-C14:0) (rxn08295), EC 2.7.1.107
   ATP + 1,2-Diacyl-sn-glycerol ditetradecanoyl → ADP + 1,2-ditetradecanoyl-sn-glycerol 3-phosphate  (cytosol)

290. 1-hexadecanoyl-sn-glycerol 3-phosphate O-acyltransferase (n-C16:0) (rxn08086), EC 2.3.1.51
   Palmitoyl-ACP + 1-hexadecanoyl-sn-glycerol 3-phosphate → ACP + 1,2-dihexadecanoyl-sn-glycerol 3-phosphate  (cytosol)

291. Phosphatidate phosphatase (n-C16:0) (rxn09065), EC 3.1.3.4
   H2O + 1,2-dihexadecanoyl-sn-glycerol 3-phosphate → Phosphate + H+ + 1,2-Diacyl-sn-glycerol dihexadecanoyl  (cytosol)

292. diacylglycerol kinase (n-C16:0) (rxn08297), EC 2.7.1.107
   ATP + 1,2-Diacyl-sn-glycerol dihexadecanoyl → ADP + 1,2-dihexadecanoyl-sn-glycerol 3-phosphate  (cytosol)

293. enoyl-[acyl-carrier-protein] reductase (NADH) (n-C12:1) (rxn08386), EC 1.3.1.9
   NADH + H+ + trans-3-cis-5-dodecenoyl-[acyl-carrier protein] → NAD + cis-dodec-5-enoyl-[acyl-carrier protein]  (cytosol)

294. enoyl-[acyl-carrier-protein] reductase (NADPH) (n-C12:1) (rxn08387), EC 1.3.1.10
   NADPH + H+ + trans-3-cis-5-dodecenoyl-[acyl-carrier protein] → NADP + cis-dodec-5-enoyl-[acyl-carrier protein]  (cytosol)

295. enoyl-[acyl-carrier-protein] reductase (NADH) (n-C14:1) (rxn08390), EC 1.3.1.9
   NADH + H+ + trans-3-cis-7-myristoleoyl-[acyl-carrier protein] → NAD + Tetradecenoyl-ACP  (cytosol)

296. fatty-acyl-ACP hydrolase (rxn08435), EC 3.1.2.14
   H2O + Tetradecenoyl-ACP → H+ + ACP + tetradecenoate  (cytosol)

297. fatty-acid-CoA ligase (tetradecenoate transport via vectoral Co-A coupling) (rxn08451), EC 6.2.1.3
   ATP + CoA + H+ + tetradecenoate → PPi + AMP + Tetradecenoyl-CoA  (cytosol)

298. enoyl-[acyl-carrier-protein] reductase (NADPH) (n-C14:1) (rxn08391), EC 1.3.1.10
   NADPH + H+ + trans-3-cis-7-myristoleoyl-[acyl-carrier protein] → NADP + Tetradecenoyl-ACP  (cytosol)

299. enoyl-[acyl-carrier-protein] reductase (NADH) (n-C16:1) (rxn08394), EC 1.3.1.9
   NADH + H+ + trans-3-cis-9-palmitoleoyl-[acyl-carrier protein] → NAD + Hexadecenoyl-ACP  (cytosol)

300. 1-hexadec-7-enoyl-sn-glycerol 3-phosphate O-acyltransferase (n-C16:1) (rxn08087), EC 2.3.1.51
   Hexadecenoyl-ACP + 1-hexadec-9-enoyl-sn-glycerol 3-phosphate → ACP + 1,2-dihexadec-9-enoyl-sn-glycerol 3-phosphate  (cytosol)

301. Phosphatidate phosphatase (n-C16:1) (rxn09066), EC 3.1.3.4
   H2O + 1,2-dihexadec-9-enoyl-sn-glycerol 3-phosphate → Phosphate + H+ + 1,2-Diacyl-sn-glycerol dihexadec-9-enoyl  (cytosol)

302. diacylglycerol kinase (n-C16:1) (rxn08298), EC 2.7.1.107
   ATP + 1,2-Diacyl-sn-glycerol dihexadec-9-enoyl → ADP + 1,2-dihexadec-9-enoyl-sn-glycerol 3-phosphate  (cytosol)

303. fatty-acyl-ACP hydrolase (rxn08437), EC 3.1.2.14
   H2O + Hexadecenoyl-ACP → H+ + ACP + hexadecenoate  (cytosol)

304. fatty-acid-CoA ligase (hexadecenoate transport via vectoral Co-A coupling) (rxn08453), EC 6.2.1.3
   ATP + CoA + H+ + hexadecenoate → PPi + AMP + Hexadecenoyl-CoA  (cytosol)

305. enoyl-[acyl-carrier-protein] reductase (NADPH) (n-C16:1) (rxn08395), EC 1.3.1.10
   NADPH + H+ + trans-3-cis-9-palmitoleoyl-[acyl-carrier protein] → NADP + Hexadecenoyl-ACP  (cytosol)

306. enoyl-[acyl-carrier-protein] reductase (NADH) (n-C18:0) (rxn08396), EC 1.3.1.9
   NADH + H+ + trans-octadec-2-enoyl-[acyl-carrier protein] → NAD + Octadecanoyl-ACP  (cytosol)

307. 1-octadecanoyl-sn-glycerol 3-phosphate O-acyltransferase (n-C18:0) (rxn08088), EC 2.3.1.51
   Octadecanoyl-ACP + 1-octadecanoyl-sn-glycerol 3-phosphate → ACP + 1,2-dioctadecanoyl-sn-glycerol 3-phosphate  (cytosol)

308. Phosphatidate phosphatase (n-C18:0) (rxn09067), EC 3.1.3.4
   H2O + 1,2-dioctadecanoyl-sn-glycerol 3-phosphate → Phosphate + H+ + 1,2-Diacyl-sn-glycerol dioctadecanoyl  (cytosol)

309. diacylglycerol kinase (n-C18:0) (rxn08299), EC 2.7.1.107
   ATP + 1,2-Diacyl-sn-glycerol dioctadecanoyl → ADP + 1,2-dioctadecanoyl-sn-glycerol 3-phosphate  (cytosol)

310. enoyl-[acyl-carrier-protein] reductase (NADPH) (n-C18:0) (rxn08397), EC 1.3.1.10
   NADPH + H+ + trans-octadec-2-enoyl-[acyl-carrier protein] → NADP + Octadecanoyl-ACP  (cytosol)

311. enoyl-[acyl-carrier-protein] reductase (NADH) (n-C18:1) (rxn08398), EC 1.3.1.9
   NADH + H+ + trans-3-cis-11-vacceoyl-[acyl-carrier protein] → NAD + Octadecenoyl-ACP  (cytosol)

312. fatty-acyl-ACP hydrolase (rxn09455), EC 3.1.2.14
   H2O + Octadecenoyl-ACP → H+ + ACP + octadecenoate  (cytosol)

313. fatty-acid-CoA ligase (octadecenoate transport via vectoral Co-A coupling) (rxn08455), EC 6.2.1.3
   ATP + CoA + H+ + octadecenoate → PPi + AMP + Octadecenoyl-CoA  (cytosol)

314. enoyl-[acyl-carrier-protein] reductase (NADPH) (n-C18:1) (rxn08399), EC 1.3.1.10
   NADPH + H+ + trans-3-cis-11-vacceoyl-[acyl-carrier protein] → NADP + Octadecenoyl-ACP  (cytosol)

315. 3-hydroxyacyl-CoA dehydratase (3-hydroxyoctadecanoyl-CoA) (rxn08413), EC 4.2.1.17
   H2O + (2E)-Octadecenoyl-CoA → (S)-3-Hydroxyoctadecanoyl-CoA  (cytosol)

316. fatty-acid-CoA ligase (decanoate transport via vectoral Co-A coupling) (rxn08448), EC 6.2.1.3
   ATP + CoA + H+ + Decanoate → PPi + AMP + Decanoyl-CoA  (cytosol)

317. fatty-acid-CoA ligase (hexanoate transport via vectoral Co-A coupling) (rxn08456), EC 6.2.1.3
   ATP + CoA + H+ + Hexanoate → PPi + AMP + Hexanoyl-CoA  (cytosol)

318. fatty-acid-CoA ligase (octanoate transport via vectoral Co-A coupling) (rxn08457), EC 6.2.1.3
   ATP + CoA + H+ + octanoate → PPi + AMP + Octanoyl-CoA  (cytosol)